A KEGG organism pathway
Organism: Staphylococcus aureus M1 (MRSA) (Prokaryotes > Bacteria > Bacilli > Staphylococcus)
Derived from the reference map by orthology, which does not show that the pathway is active here.

## Reaction sequence 1
Step 1: alpha-D-Glucose => alpha-D-Glucose 6-phosphate. ATP + alpha-D-Glucose <=> ADP + alpha-D-Glucose 6-phosphate (R01786, EC 2.7.1.2). Catalysed by glucokinase: BN843_15520.
Step 2: alpha-D-Glucose 6-phosphate <=> D-Fructose 6-phosphate (R13199, EC 5.3.1.9). Catalysed by glucose-6-phosphate isomerase: BN843_8670.
Step 3: D-Fructose 6-phosphate => D-Fructose 1,6-bisphosphate. ATP + D-Fructose 6-phosphate <=> ADP + D-Fructose 1,6-bisphosphate (R00756, EC 2.7.1.11). Catalysed by 6-phosphofructokinase 1: BN843_17020.
Step 4: D-Fructose 1,6-bisphosphate <=> Glycerone phosphate + D-Glyceraldehyde 3-phosphate (R01068, EC 4.1.2.13). Catalysed by fructose-bisphosphate aldolase, class I: BN843_26420; fructose-bisphosphate aldolase, class II: BN843_21620.
Step 5: Glycerone phosphate <=> D-Glyceraldehyde 3-phosphate. D-Glyceraldehyde 3-phosphate <=> Glycerone phosphate (R01015, EC 5.3.1.1). Catalysed by triosephosphate isomerase (TIM): BN843_7750.
Step 6: D-Glyceraldehyde 3-phosphate <=> 3-Phospho-D-glyceroyl phosphate. D-Glyceraldehyde 3-phosphate + Orthophosphate + NAD+ <=> 3-Phospho-D-glyceroyl phosphate + NADH + H+ (R01061, EC 1.2.1.12, 1.2.1.59). Catalysed by glyceraldehyde 3-phosphate dehydrogenase (phosphorylating): BN843_7730; glyceraldehyde-3-phosphate dehydrogenase (NAD(P)+) (phosphorylating): BN843_16870. Alternatively: D-Glyceraldehyde 3-phosphate + Orthophosphate + NADP+ <=> 3-Phospho-D-glyceroyl phosphate + NADPH + H+ (R01063, EC 1.2.1.59). Catalysed by glyceraldehyde-3-phosphate dehydrogenase (NAD(P)+) (phosphorylating): BN843_16870.
Step 7: 3-Phospho-D-glyceroyl phosphate <=> 3-Phospho-D-glycerate. ATP + 3-Phospho-D-glycerate <=> ADP + 3-Phospho-D-glyceroyl phosphate (R01512, EC 2.7.2.3). Catalysed by phosphoglycerate kinase: BN843_7740.
Step 8: 3-Phospho-D-glycerate <=> 2-Phospho-D-glycerate. 2-Phospho-D-glycerate <=> 3-Phospho-D-glycerate (R01518, EC 5.4.2.11, 5.4.2.12). Catalysed by 2,3-bisphosphoglycerate-dependent phosphoglycerate mutase: BN843_24570, BN843_3820; 2,3-bisphosphoglycerate-independent phosphoglycerate mutase: BN843_7760.
Step 9: 2-Phospho-D-glycerate <=> Phosphoenolpyruvate. 2-Phospho-D-glycerate <=> Phosphoenolpyruvate + H2O (R00658, EC 4.2.1.11). Catalysed by enolase 1/2/3: BN843_7770.
Step 10: Phosphoenolpyruvate => Pyruvate. ATP + Pyruvate <=> ADP + Phosphoenolpyruvate (R00200, EC 2.7.1.40). Catalysed by pyruvate kinase: BN843_17010.

## Reaction sequence 2
Step 1: Oxaloacetate => Phosphoenolpyruvate. ATP + Oxaloacetate <=> ADP + Phosphoenolpyruvate + CO2 (R00341, EC 4.1.1.49). Catalysed by phosphoenolpyruvate carboxykinase (ATP): BN843_17930.
Step 2: Phosphoenolpyruvate <=> 2-Phospho-D-glycerate. Reaction R00658 (BN843_7770), as in step 9 of reaction sequence 1.
Step 3: 2-Phospho-D-glycerate <=> 3-Phospho-D-glycerate. Reaction R01518 (BN843_24570, BN843_3820, BN843_7760), as in step 8 of reaction sequence 1.
Step 4: 3-Phospho-D-glycerate <=> 3-Phospho-D-glyceroyl phosphate. Reaction R01512 (BN843_7740), as in step 7 of reaction sequence 1.
Step 5: 3-Phospho-D-glyceroyl phosphate <=> D-Glyceraldehyde 3-phosphate. Reaction R01061 (BN843_7730, BN843_16870), as in step 6 of reaction sequence 1. Alternatively: Reaction R01063 (BN843_16870), as in step 6 of reaction sequence 1.
Step 6: D-Glyceraldehyde 3-phosphate <=> Glycerone phosphate. Reaction R01015 (BN843_7750), as in step 5 of reaction sequence 1.
Step 7: Glycerone phosphate + D-Glyceraldehyde 3-phosphate <=> D-Fructose 1,6-bisphosphate. Reaction R01068 (BN843_26420, BN843_21620), as in step 4 of reaction sequence 1.
Step 8: D-Fructose 1,6-bisphosphate => D-Fructose 6-phosphate. D-Fructose 1,6-bisphosphate + H2O <=> D-Fructose 6-phosphate + Orthophosphate (R00762, EC 3.1.3.11). Catalysed by fructose-1,6-bisphosphatase III: BN843_25520.

## Reaction sequence 3
Step 1: Pyruvate + Thiamin diphosphate => 2-(alpha-Hydroxyethyl)thiamine diphosphate. Pyruvate + Thiamin diphosphate <=> 2-(alpha-Hydroxyethyl)thiamine diphosphate + CO2 (R00014, EC 1.2.4.1). Catalysed by pyruvate dehydrogenase E1 component subunit alpha: BN843_9980; pyruvate dehydrogenase E1 component subunit beta: BN843_9990.
Step 2: 2-(alpha-Hydroxyethyl)thiamine diphosphate + Enzyme N6-(lipoyl)lysine <=> [Dihydrolipoyllysine-residue acetyltransferase] S-acetyldihydrolipoyllysine + Thiamin diphosphate (R03270, EC 1.2.4.1). Catalysed by pyruvate dehydrogenase E1 component subunit alpha: BN843_9980; pyruvate dehydrogenase E1 component subunit beta: BN843_9990.
Step 3: [Dihydrolipoyllysine-residue acetyltransferase] S-acetyldihydrolipoyllysine <=> Acetyl-CoA + Enzyme N6-(dihydrolipoyl)lysine. Acetyl-CoA + Enzyme N6-(dihydrolipoyl)lysine <=> CoA + [Dihydrolipoyllysine-residue acetyltransferase] S-acetyldihydrolipoyllysine (R02569, EC 2.3.1.12). Catalysed by pyruvate dehydrogenase E2 component (dihydrolipoyllysine-residue acetyltransferase): BN843_10000.
- Alternative to steps 1-3: Pyruvate => Acetyl-CoA. Pyruvate + CoA + NAD+ <=> Acetyl-CoA + CO2 + NADH + H+ (R00209, EC 1.2.1.104). Catalysed by pyruvate dehydrogenase E1 component subunit alpha: BN843_9980; pyruvate dehydrogenase E1 component subunit beta: BN843_9990; dihydrolipoyl dehydrogenase: BN843_10010, BN843_15240; pyruvate dehydrogenase E2 component (dihydrolipoyllysine-residue acetyltransferase): BN843_10000. Alternatively: 2 Reduced ferredoxin + Acetyl-CoA + CO2 + 2 H+ <=> 2 Oxidized ferredoxin + Pyruvate + CoA (R01196, EC 1.2.7.11). Catalysed by 2-oxoglutarate/2-oxoacid ferredoxin oxidoreductase subunit alpha: BN843_11970; 2-oxoglutarate/2-oxoacid ferredoxin oxidoreductase subunit beta: BN843_11980.
Step 4: Enzyme N6-(dihydrolipoyl)lysine <=> Enzyme N6-(lipoyl)lysine. Enzyme N6-(dihydrolipoyl)lysine + NAD+ <=> Enzyme N6-(lipoyl)lysine + NADH + H+ (R07618, EC 1.8.1.4). Catalysed by dihydrolipoyl dehydrogenase: BN843_10010, BN843_15240.

## Further reactions
- alpha-D-Glucose <=> beta-D-Glucose (R01602, EC 5.1.3.3). Catalysed by aldose 1-epimerase: BN843_23790.
- beta-D-Glucose => beta-D-Glucose 6-phosphate. ATP + beta-D-Glucose <=> ADP + beta-D-Glucose 6-phosphate (R01600, EC 2.7.1.2). Catalysed by glucokinase: BN843_15520.
- alpha-D-Glucose 6-phosphate <=> beta-D-Glucose 6-phosphate (R02739, EC 5.3.1.9). Catalysed by glucose-6-phosphate isomerase: BN843_8670.
- alpha-D-Glucose 6-phosphate <=> beta-D-Fructose 6-phosphate (R02740, EC 5.3.1.9). Catalysed by glucose-6-phosphate isomerase: BN843_8670.
- Acetate => Acetyl-CoA. ATP + Acetate + CoA <=> AMP + Diphosphate + Acetyl-CoA (R00235, EC 6.2.1.1). Catalysed by acetyl-CoA synthetase: BN843_17360, BN843_26440.
- Acetaldehyde <=> Acetate. Acetaldehyde + NAD+ + H2O <=> Acetate + NADH + H+ (R00710, EC 1.2.1.3). Catalysed by aldehyde dehydrogenase (NAD+): BN843_1730, BN843_21590.
- (S)-Lactate <=> Pyruvate. (S)-Lactate + NAD+ <=> Pyruvate + NADH + H+ (R00703, EC 1.1.1.27). Catalysed by L-lactate dehydrogenase: BN843_2390, BN843_26380.
- Ethanol <=> Acetaldehyde. Ethanol + NAD+ <=> Acetaldehyde + NADH + H+ (R00754, EC 1.1.1.1). Catalysed by acetaldehyde dehydrogenase / alcohol dehydrogenase: Alcohol dehydrogenase (BN843_1530); alcohol dehydrogenase, propanol-preferring: BN843_6090.
- D-Glucose 1-phosphate <=> alpha-D-Glucose 6-phosphate (R00959, EC 5.4.2.2). Catalysed by phosphoglucomutase: BN843_25290.
- D-Glucose => alpha-D-Glucose 6-phosphate. Protein N(pi)-phospho-L-histidine + D-Glucose <=> Protein histidine + alpha-D-Glucose 6-phosphate (R02738, EC 2.7.1.199). Catalysed by sugar PTS system EIIA component: BN843_13390; maltose/glucose PTS system EIICB component: BN843_2410; glucose PTS system EIICBA or EIICB component: BN843_1940, BN843_25730.
- Salicin => Salicin 6-phosphate. Protein N(pi)-phospho-L-histidine + Salicin <=> Protein histidine + Salicin 6-phosphate (R04394, EC 2.7.1.-). Catalysed by sugar PTS system EIIA component: BN843_13390.
- Salicin 6-phosphate => beta-D-Glucose 6-phosphate. Salicin 6-phosphate + H2O <=> Salicyl alcohol + beta-D-Glucose 6-phosphate (R05134, EC 3.2.1.86). Catalysed by 6-phospho-beta-glucosidase: BN843_2650.
- Arbutin => Arbutin 6-phosphate. Protein N(pi)-phospho-L-histidine + Arbutin <=> Protein histidine + Arbutin 6-phosphate (R05132, EC 2.7.1.-). Catalysed by sugar PTS system EIIA component: BN843_13390.
- Arbutin 6-phosphate => beta-D-Glucose 6-phosphate. Arbutin 6-phosphate + H2O <=> Hydroquinone + beta-D-Glucose 6-phosphate (R05133, EC 3.2.1.86). Catalysed by 6-phospho-beta-glucosidase: BN843_2650.

This pathway is Glycolysis / Gluconeogenesis - Staphylococcus aureus M1 (MRSA).
KEGG pathway saum00010
Class: Metabolism > Carbohydrate metabolism

Glycolysis is the process of converting glucose into pyruvate and generating small amounts of ATP (energy) and NADH (reducing power). It is a central pathway that produces important precursor metabolites: six-carbon compounds of glucose-6P and fructose-6P and three-carbon compounds of glycerone-P, glyceraldehyde-3P, glycerate-3P, phosphoenolpyruvate, and pyruvate. Acetyl-CoA, another important precursor metabolite, is produced by oxidative decarboxylation of pyruvate. When the enzyme genes of this pathway are examined in completely sequenced genomes, the reaction steps of three-carbon compounds from glycerone-P to pyruvate form a conserved core module, which is found in almost all organisms and which sometimes contains operon structures in bacterial genomes. Gluconeogenesis is a synthesis pathway of glucose from noncarbohydrate precursors. It is essentially a reversal of glycolysis with minor variations of alternative paths.

## Modules complete in this genome
- Glycolysis, core module involving three-carbon compounds (M00002)
- Gluconeogenesis, oxaloacetate => fructose-6P (M00003)
- Glycolysis (Embden-Meyerhof pathway), glucose => pyruvate (M00001)
- Pyruvate oxidation, pyruvate => acetyl-CoA (M00307)
